Biosynthesis of nucleotide sugars - Pseudomonas sp. MPC6
KEGG pathway psmp01250
Organism: Pseudomonas sp. MPC6
Derived from the reference map by orthology, which does not show that the pathway is active here.
Only part of this genome's gene assignments is listed here.
Class: Pathway map

## UDP-GlcNAc biosynthesis, prokaryotes, Fru-6P => UDP-GlcNAc (module M00909, complete in this genome)
(1) D-Fructose 6-phosphate => D-Glucosamine 6-phosphate. Reaction R00768.
(2) D-Glucosamine 6-phosphate => alpha-D-Glucosamine 1-phosphate. Reaction R02060.
(3) alpha-D-Glucosamine 1-phosphate => N-Acetyl-alpha-D-glucosamine 1-phosphate. Acetyl-CoA + alpha-D-Glucosamine 1-phosphate <=> CoA + N-Acetyl-alpha-D-glucosamine 1-phosphate (R05332, EC 2.3.1.157). Catalysed by bifunctional UDP-N-acetylglucosamine pyrophosphorylase / glucosamine-1-phosphate N-acetyltransferase: glmU (ELQ88_02530).
(4) N-Acetyl-alpha-D-glucosamine 1-phosphate => UDP-N-acetyl-alpha-D-glucosamine. UTP + N-Acetyl-alpha-D-glucosamine 1-phosphate <=> Diphosphate + UDP-N-acetyl-alpha-D-glucosamine (R00416, EC 2.7.7.23). Catalysed by bifunctional UDP-N-acetylglucosamine pyrophosphorylase / glucosamine-1-phosphate N-acetyltransferase: glmU.

## Modules complete in this genome
- UDP-GlcNAc biosynthesis, prokaryotes, Fru-6P => UDP-GlcNAc (M00909)
- UDP-MurNAc biosynthesis, Fru-6P => UDP-MurNAc (M00995)
